Pathway: Degradation of aromatic compounds - Shewanella algae
KEGG pathway salg01220
Organism: Shewanella algae (Prokaryotes > Bacteria > other Gammaproteobacteria > Shewanella)
Genes are placed on KEGG's reference pathway by orthology. The organism may not use every step.
Only part of this genome's gene assignments is listed here.
Class: Pathway map

Microorganisms are known to be capable of degrading diverse chemical substances including man-made chemicals in the environment that are mostly aromatic compounds. This diagram illustrates combination patterns of reaction modules for biodegradation of aromatic compounds, consisting of three main types of ring dihydroxylation modules, followed by meta- or ortho-cleavage modules, together with an optional preprocessing module for converting methyl group to carboxyl group on the aromatic ring.

## Reactions
Acetaldehyde => Acetyl-CoA. Acetaldehyde + CoA + NAD+ <=> Acetyl-CoA + NADH + H+ (R00228, EC 1.2.1.10). Catalysed by acetaldehyde dehydrogenase / alcohol dehydrogenase: BS332_18245.
2-Carboxy-2,5-dihydro-5-oxofuran-2-acetate => 2-Oxo-2,3-dihydrofuran-5-acetate. 2-Carboxy-2,5-dihydro-5-oxofuran-2-acetate <=> 2-Oxo-2,3-dihydrofuran-5-acetate + CO2 (R03470, EC 4.1.1.44). Catalysed by 4-carboxymuconolactone decarboxylase: BS332_10635.
1-Hydroxymethylnaphthalene => 1-Naphthaldehyde. 1-Hydroxymethylnaphthalene + NAD+ <=> 1-Naphthaldehyde + NADH + H+ (R06917, EC 1.1.1.1). Catalysed by S-(hydroxymethyl)glutathione dehydrogenase / alcohol dehydrogenase: BS332_19575; acetaldehyde dehydrogenase / alcohol dehydrogenase: BS332_18245; alcohol dehydrogenase: BS332_13355.
(2-Naphthyl)methanol => 2-Naphthaldehyde. (2-Naphthyl)methanol + NAD+ <=> 2-Naphthaldehyde + NADH + H+ (R06927, EC 1.1.1.1). Catalysed by S-(hydroxymethyl)glutathione dehydrogenase / alcohol dehydrogenase: BS332_19575; acetaldehyde dehydrogenase / alcohol dehydrogenase: BS332_18245; alcohol dehydrogenase: BS332_13355.
